A KEGG organism pathway
Organism: Mycobacterium orygis (Prokaryotes > Bacteria > Actinomycetota > Mycobacterium)
Projected from a reference pathway through KEGG orthologs, so not all of it need apply to this organism.
Only part of this genome's gene assignments is listed here.

[Reactions]
2-Hydroxy-2,4-pentadienoate => 4-Hydroxy-2-oxopentanoate. 2-Hydroxy-2,4-pentadienoate + H2O <=> 4-Hydroxy-2-oxopentanoate (R02601, EC 4.2.1.80). Catalysed by 2-keto-4-pentenoate hydratase: MO_003693.
4-Hydroxy-2-oxopentanoate => Pyruvate + Acetaldehyde. Acetaldehyde + Pyruvate <=> 4-Hydroxy-2-oxopentanoate (R00750, EC 4.1.3.39). Catalysed by 4-hydroxy 2-oxovalerate aldolase: MO_003627, dmpG (MO_003691).
Acetaldehyde => Acetyl-CoA. Acetaldehyde + CoA + NAD+ <=> Acetyl-CoA + NADH + H+ (R00228, EC 1.2.1.10). Catalysed by acetaldehyde dehydrogenase: MO_003692.
trans-Cinnamate => cis-3-(3-Carboxyethenyl)-3,5-cyclohexadiene-1,2-diol. trans-Cinnamate + Oxygen + NADH + H+ <=> cis-3-(3-Carboxyethenyl)-3,5-cyclohexadiene-1,2-diol + NAD+ (R06783, EC 1.14.12.19). Catalysed by 3-phenylpropionate/trans-cinnamate dioxygenase ferredoxin reductase component: MO_001966.
2-Carboxy-2,5-dihydro-5-oxofuran-2-acetate => 2-Oxo-2,3-dihydrofuran-5-acetate. 2-Carboxy-2,5-dihydro-5-oxofuran-2-acetate <=> 2-Oxo-2,3-dihydrofuran-5-acetate + CO2 (R03470, EC 4.1.1.44). Catalysed by 4-carboxymuconolactone decarboxylase: MO_000826.
3,4-Dihydroxy-9,10-secoandrosta-1,3,5(10)-triene-9,17-dione => 3-Hydroxy-5,9,17-trioxo-4,5:9,10-disecoandrosta-1(10),2-dien-4-oate. 3,4-Dihydroxy-9,10-secoandrosta-1,3,5(10)-triene-9,17-dione + Oxygen <=> 3-Hydroxy-5,9,17-trioxo-4,5:9,10-disecoandrosta-1(10),2-dien-4-oate (R04597, EC 1.13.11.25). Catalysed by 3,4-dihydroxy-9,10-secoandrosta-1,3,5(10)-triene-9,17-dione 4,5-dioxygenase: hsaC (MO_003727).
3-Hydroxy-5,9,17-trioxo-4,5:9,10-disecoandrosta-1(10),2-dien-4-oate => 3-[(3aS,4S,7aS)-7a-Methyl-1,5-dioxo-octahydro-1H-inden-4-yl]propanoate. 3-Hydroxy-5,9,17-trioxo-4,5:9,10-disecoandrosta-1(10),2-dien-4-oate + H2O <=> 3-[(3aS,4S,7aS)-7a-Methyl-1,5-dioxo-octahydro-1H-inden-4-yl]propanoate + (2Z,4Z)-2-Hydroxyhexa-2,4-dienoate (R09883, EC 3.7.1.17). Catalysed by 4,5:9,10-diseco-3-hydroxy-5,9,17-trioxoandrosta-1(10),2-diene-4-oate hydrolase: MO_003728.
Phenylpropanoate => cis-3-(Carboxy-ethyl)-3,5-cyclo-hexadiene-1,2-diol. Phenylpropanoate + Oxygen + NADH + H+ <=> cis-3-(Carboxy-ethyl)-3,5-cyclo-hexadiene-1,2-diol + NAD+ (R06782, EC 1.14.12.19). Catalysed by 3-phenylpropionate/trans-cinnamate dioxygenase ferredoxin reductase component: MO_001966.
1-Hydroxymethylnaphthalene => 1-Naphthaldehyde. 1-Hydroxymethylnaphthalene + NAD+ <=> 1-Naphthaldehyde + NADH + H+ (R06917, EC 1.1.1.1). Catalysed by S-(hydroxymethyl)glutathione dehydrogenase / alcohol dehydrogenase: MO_000816; alcohol dehydrogenase, propanol-preferring: MO_001959.
(2-Naphthyl)methanol => 2-Naphthaldehyde. (2-Naphthyl)methanol + NAD+ <=> 2-Naphthaldehyde + NADH + H+ (R06927, EC 1.1.1.1). Catalysed by S-(hydroxymethyl)glutathione dehydrogenase / alcohol dehydrogenase: MO_000816; alcohol dehydrogenase, propanol-preferring: MO_001959.

The pathway described above: Degradation of aromatic compounds - Mycobacterium orygis
KEGG pathway mory01220
Class: Pathway map
